AGORA2 Lactobacillus gasseri SJ 9E US: Biotin metabolism
Organism: Lactobacillus gasseri SJ 9E US
3 reactions and 1 gene.
Reactions are grouped by the subsystem they have in other AGORA2 strains.

- ATP + Biotin + H+ → Biotinyl-5-AMP + Diphosphate in the cytoplasm. Biotin-[Acetyl Coenzyme A-Carboxylase] Ligase (EC 6.2.1.11, 6.3.4.10, 6.3.4.11, 6.3.4.15, 6.3.4.9), encoded by WP_035424995.1.
- Biotinyl-5-AMP + Diphosphate → ATP + Biotin + H+ in the cytoplasm. biotin-[acetyl-CoA-carboxylase] ligase, irreversible (EC 6.2.1.11, 6.3.4.9, 6.3.4.10, 6.3.4.11, 6.3.4.15), encoded by WP_035424995.1.
- Apocarboxylase (Lys residue) + Biotinyl-5-AMP → AMP + Holocarboxylase (biotin covalent bound to Lys residue of apoC) + H+ in the cytoplasm. Holocarboxylase Synthestase (Biotin Protein Ligase), encoded by WP_035424995.1.